One subsystem of AGORA2 Anaerostipes nov ERR2221209, a genome-scale metabolic model of Anaerostipes nov ERR2221209, version 2.01: 4 reactions and 7 genes.

1. Acetoacetyl Coenzyme A:Acetate Coa-Transferase, EC 6.2.1.16
   Acetoacetate + ATP + CoA => Acetoacetyl-CoA + AMP + Diphosphate  (cytosol)
   Genes: unknown gene and ERR2221209.contigs.RAST.CDS.1031

2. 2-Oxobutanoate formate lyase, EC 2.3.1.54
   2-Oxobutanoate + CoA => Formate + Propanoyl-CoA  (cytosol)
   Genes: ERR2221209.contigs.RAST.CDS.530 or ERR2221209.contigs.RAST.CDS.1524 or ERR2221209.contigs.RAST.CDS.142 or ERR2221209.contigs.RAST.CDS.2347

3. Phosphate acetyltransferase, EC 2.3.1.8
   phosphate + Propanoyl-CoA => CoA + Propanoyl phosphate  (cytosol)
   Genes: ERR2221209.contigs.RAST.CDS.3110

4. Propionate kinase, EC 2.7.2.1
   ADP + Propanoyl phosphate <=> ATP + Propionate  (cytosol)
   Genes: ERR2221209.contigs.RAST.CDS.3109

Genes: ERR2221209.contigs.RAST.CDS.1031, ERR2221209.contigs.RAST.CDS.530, ERR2221209.contigs.RAST.CDS.1524, ERR2221209.contigs.RAST.CDS.142, ERR2221209.contigs.RAST.CDS.2347, ERR2221209.contigs.RAST.CDS.3109, ERR2221209.contigs.RAST.CDS.3110

Subsystem: Propanoate metabolism